Purine and Pyrimidine Biosynthesis in an organism or community that the file does not name
Subsystem of ModelinRefCondition_adcobhex_c (bgoli/cbmpy-dev), a genome-scale metabolic model of an organism or community that the file does not name. It holds 17 reactions.
The model file names no subsystems; reactions are grouped by the subsystem or pathway that their identifiers have in BiGG, VMH, KEGG or MetaCyc, so a group may be only a fragment of its pathway.

- ATP + H2O + L-Glutamine + UTP => ADP + 2 H+ + Phosphate + L-Glutamate + CTP in the cytosol. CTP synthase (glutamine) (EC 6.3.4.2), no gene assigned.
- L-Aspartate + Carbamoyl phosphate => H+ + Phosphate + N-Carbamoyl-L-aspartate in the cytosol. aspartate carbamoyltransferase (EC 2.1.3.2), no gene assigned.
- H2O + (S)-Dihydroorotate <=> H+ + N-Carbamoyl-L-aspartate in the cytosol. dihydroorotase (EC 3.5.2.3), no gene assigned.
- (S)-2-[5-Amino-1-(5-phospho-D-ribosyl)imidazole-4-carboxamido]succinate <=> 5-Amino-1-(5-Phospho-D-ribosyl)imidazole-4-carboxamide + Fumarate in the cytosol. adenylosuccinate lyase (EC 4.3.2.2), no gene assigned.
- 5-Amino-1-(5-Phospho-D-ribosyl)imidazole-4-carboxamide + 10-Formyltetrahydrofolate <=> 5-Formamido-1-(5-phospho-D-ribosyl)imidazole-4-carboxamide + 5,6,7,8-Tetrahydrofolate in the cytosol. phosphoribosylaminoimidazolecarboxamide formyltransferase (EC 2.1.2.3), no gene assigned.
- H2O + IMP <=> 5-Formamido-1-(5-phospho-D-ribosyl)imidazole-4-carboxamide in the cytosol. IMP cyclohydrolase (EC 2.1.2.3, 3.5.4.10), no gene assigned.
- 10-Formyltetrahydrofolate + N1-(5-Phospho-D-ribosyl)glycinamide <=> H+ + 5,6,7,8-Tetrahydrofolate + N2-Formyl-N1-(5-phospho-D-ribosyl)glycinamide in the cytosol. phosphoribosylglycinamide formyltransferase (EC 2.1.2.2), no gene assigned.
- ATP + H2O + L-Glutamine + N2-Formyl-N1-(5-phospho-D-ribosyl)glycinamide => ADP + H+ + Phosphate + L-Glutamate + 2-(Formamido)-N1-(5-phospho-D-ribosyl)acetamidine in the cytosol. phosphoribosylformylglycinamidine synthase (EC 6.3.5.3), no gene assigned.
- ATP + 2-(Formamido)-N1-(5-phospho-D-ribosyl)acetamidine => ADP + 2 H+ + Phosphate + 5-amino-1-(5-phospho-D-ribosyl)imidazole in the cytosol. phosphoribosylaminoimidazole synthase (EC 6.3.3.1), no gene assigned.
- N6-(1,2-Dicarboxyethyl)-AMP <=> AMP + Fumarate in the cytosol. adenylsuccinate lyase (EC 4.3.2.2), no gene assigned.
- NAD+ + H2O + IMP => H+ + NADH + Xanthosine 5'-phosphate in the cytosol. IMP dehydrogenase (EC 1.1.1.205), no gene assigned.
- ATP + Ammonium + Xanthosine 5'-phosphate => 2 H+ + Diphosphate + AMP + GMP in the cytosol. GMP synthase (EC 6.3.5.2), no gene assigned.
- ATP + H2O + L-Glutamine + Xanthosine 5'-phosphate => 2 H+ + Diphosphate + L-Glutamate + AMP + GMP in the cytosol. GMP synthase (EC 6.3.5.2), no gene assigned.
- GTP + L-Aspartate + IMP => 2 H+ + Phosphate + N6-(1,2-Dicarboxyethyl)-AMP + GDP in the cytosol. adenylosuccinate synthase (EC 6.3.4.4), no gene assigned.
- H+ + Orotidine 5'-phosphate => CO2 + UMP in the cytosol. orotidine-5'-phosphate decarboxylase (EC 4.1.1.23), no gene assigned.
- Diphosphate + Orotidine 5'-phosphate <=> 5-Phospho-alpha-D-ribose 1-diphosphate + Orotate in the cytosol. orotate phosphoribosyltransferase (EC 2.4.2.10), no gene assigned.
- H2O + L-Glutamine + 5-Phospho-alpha-D-ribose 1-diphosphate => Diphosphate + L-Glutamate + 5-Phospho-beta-D-ribosylamine in the cytosol. glutamine phosphoribosyldiphosphate amidotransferase (EC 2.4.2.14), no gene assigned.